One subsystem of Path2Models BMID000000140364, a genome-scale metabolic model of Actinobacillus succinogenes (strain ATCC 55618 / 130Z): 23 reactions and 49 genes.
The model assigns no subsystems; reactions are grouped by the KEGG pathway of their KEGG reaction, so a group may be only a fragment of its pathway. Arrows are two-way because the pipeline did not curate directions.

- H(+) + phosphate + L-selenocysteinyl-tRNA(Sec) <-> selenophosphate + L-seryl-tRNA(Sec) in the intracellular. selenophosphate:L-seryl-tRNASec selenium transferase (EC 2.9.1.1), encoded by Asuc_0441 or MetaCyc_GHDX_459_MONOMER. KEGG R08219.
- H(+) + ATP + L-serine + tRNA(Sec) <-> diphosphate(3-) + AMP + L-seryl-tRNA(Sec) in the intracellular. L-serine:tRNASec ligase (AMP-forming) (EC 6.1.1.11), encoded by Asuc_1104 or MetaCyc_GHDX_1168_MONOMER. KEGG R08218.
- ATP + L-glutamate + tRNA(Glu) <-> diphosphate(3-) + AMP + L-glutamyl-tRNA(Glu) in the intracellular. L-glutamate:tRNA(Glu) ligase (AMP-forming) (EC 6.1.1.17, 6.1.1.24), encoded by Asuc_0555 or MetaCyc_GHDX_580_MONOMER. KEGG R05578.
- H(+) + diphosphate(3-) + AMP + L-isoleucyl-tRNA(Ile) <-> L-isoleucine zwitterion + ATP + tRNA(Ile) in the intracellular. L-Isoleucine:tRNA(Ile) ligase (AMP-forming) (EC 6.1.1.5), encoded by Asuc_1876 or MetaCyc_GHDX_1956_MONOMER. KEGG R03656.
- H(+) + diphosphate(3-) + AMP + Asn-tRNA(Asn) <-> L-asparagine zwitterion + ATP + tRNA(Asn) in the intracellular. L-Asparagine:tRNA(Asn) ligase (AMP-forming) (EC 6.1.1.22), encoded by Asuc_1294 or MetaCyc_GHDX_1361_MONOMER. KEGG R03648.
- H(+) + diphosphate(3-) + AMP + L-histidyl-tRNA(His) <-> L-histidine zwitterion + ATP + tRNA(His) in the intracellular. L-Histidine:tRNA(His) ligase (AMP-forming) (EC 6.1.1.21), encoded by Asuc_2026 or MetaCyc_GHDX_2107_MONOMER. KEGG R03655.
- H(+) + diphosphate(3-) + AMP + L-phenylalanyl-tRNA(Phe) <-> ATP + tRNA(Phe) + L-phenylalanine in the intracellular. L-Phenylalanine:tRNA(Ala) ligase (AMP-forming) (EC 6.1.1.20), encoded by Asuc_1419 or Asuc_1421 or MetaCyc_GHDX_1489_MONOMER or MetaCyc_GHDX_1487_MONOMER. KEGG R03660.
- 2 H(+) + diphosphate(3-) + AMP + Arg-tRNA(Arg) <-> ATP + L-argininium(1+) + tRNA(Arg) in the intracellular. L-Arginine:tRNA(Arg) ligase (AMP-forming) (EC 6.1.1.19), encoded by Asuc_1094 or MetaCyc_GHDX_1157_MONOMER. KEGG R03646.
- H(+) + diphosphate(3-) + AMP + Gln-tRNA(Gln) <-> ATP + L-glutamine zwitterion + tRNA(Gln) in the intracellular. L-Glutamine:tRNA(Gln) ligase (AMP-forming) (EC 6.1.1.18), encoded by Asuc_1348 or MetaCyc_GHDX_1415_MONOMER. KEGG R03652.
- H(+) + ATP + L-cysteine zwitterion + tRNA(Cys) <-> diphosphate(3-) + AMP + L-cysteinyl-tRNA(Cys) in the intracellular. L-Cysteine:tRNA(Cys) ligase (AMP-forming) (EC 6.1.1.16), encoded by Asuc_1774 or MetaCyc_GHDX_1848_MONOMER. KEGG R03650.
- H(+) + diphosphate(3-) + AMP + glycyl-tRNA(Gly) <-> glycine + ATP + tRNA(Gly) in the intracellular. glycine:tRNA(Gly) ligase (AMP-forming) (EC 6.1.1.14), encoded by Asuc_0409 or Asuc_0410 or MetaCyc_GHDX_427_MONOMER or MetaCyc_GHDX_428_MONOMER. KEGG R03654.
- ATP + L-aspartate(1-) + tRNA(Asp) <-> diphosphate(3-) + AMP + L-aspartyl-tRNA(Asn) in the intracellular. L-Aspartate:tRNA(Asp) ligase (AMP-forming) (EC 6.1.1.12, 6.1.1.23), encoded by Asuc_1805 or MetaCyc_GHDX_1882_MONOMER. KEGG R05577.
- H(+) + diphosphate(3-) + AMP + L-seryl-tRNA(Ser) <-> ATP + L-serine + tRNA(Ser) in the intracellular. L-Serine:tRNA(Ser) ligase (AMP-forming) (EC 6.1.1.11), encoded by Asuc_1104 or MetaCyc_GHDX_1168_MONOMER. KEGG R03662.
- H(+) + diphosphate(3-) + AMP + Met-tRNA(Met) <-> ATP + L-methionine zwitterion + tRNA(Met) in the intracellular. L-Methionine:tRNAMet ligase (AMP-forming) (EC 6.1.1.10), encoded by Asuc_1831 or MetaCyc_GHDX_1908_MONOMER. KEGG R03659.
- H(+) + diphosphate(3-) + AMP + L-valyl-tRNA(Val) <-> L-valine zwitterion + ATP + tRNA(Val) in the intracellular. L-Valine:tRNAVal ligase (AMP-forming) (EC 6.1.1.9), encoded by Asuc_1060 or MetaCyc_GHDX_1113_MONOMER. KEGG R03665.
- H(+) + diphosphate(3-) + AMP + Ala-tRNA(Ala) <-> ATP + L-alanine zwitterion + tRNA(Ala) in the intracellular. L-Alanine:tRNA(Ala) ligase (AMP-forming) (EC 6.1.1.7), encoded by Asuc_0052 or MetaCyc_GHDX_60_MONOMER. KEGG R03038.
- H(+) + ATP + L-lysinium(1+) + MNXM95609 <-> diphosphate(3-) + AMP + L-lysyl-tRNA(Lys) in the intracellular. L-Lysine:tRNALys ligase (AMP-forming) (EC 6.1.1.6), encoded by Asuc_1515 or Asuc_1779 or MetaCyc_GHDX_1585_MONOMER or MetaCyc_GHDX_1853_MONOMER. KEGG R03658.
- H(+) + diphosphate(3-) + AMP + Leu-tRNA(Leu) <-> L-leucine zwitterion + ATP + tRNA(Leu) in the intracellular. L-Leucine:tRNA(Leu) ligase (AMP-forming) (EC 6.1.1.4), encoded by Asuc_0743 or MetaCyc_GHDX_775_MONOMER. KEGG R03657.
- H(+) + diphosphate(3-) + AMP + L-threonyl-tRNA(Thr) <-> L-threonine zwitterion + ATP + tRNA(Thr) in the intracellular. L-Threonine:tRNA(Thr) ligase (AMP-forming) (EC 6.1.1.3), encoded by Asuc_1329 or MetaCyc_GHDX_1396_MONOMER. KEGG R03663.
- H(+) + diphosphate(3-) + AMP + L-tryptophyl-tRNA(Trp) <-> ATP + tRNA(Trp) + L-tryptophan zwitterion in the intracellular. L-Tryptophan -tRNA(Trp) ligase (AMP-forming) (EC 6.1.1.2), encoded by Asuc_0220 or MetaCyc_GHDX_232_MONOMER. KEGG R03664.
- H(+) + diphosphate(3-) + AMP + L-tyrosyl-tRNA(Tyr) <-> ATP + L-tyrosine zwitterion + tRNA(Tyr) in the intracellular. L-Tyrosine:tRNA(Tyr) ligase (AMP-forming) (EC 6.1.1.1), encoded by Asuc_1827 or MetaCyc_GHDX_1904_MONOMER. KEGG R02918.
- H(+) + diphosphate(3-) + AMP + L-prolyl-tRNA(Pro) <-> L-proline + ATP + tRNA(Pro) in the intracellular. L-proline:tRNA(Pro) ligase (AMP-forming) (EC 6.1.1.15), encoded by Asuc_0182 or MetaCyc_GHDX_194_MONOMER. KEGG R03661.
- (6S)-5,6,7,8-tetrahydrofolate + N-formylmethionyl-tRNA(fMet) <-> 10-formyltetrahydrofolate(2-) + Met-tRNA(Met) in the intracellular. 10-Formyltetrahydrofolate:L-methionyl-tRNA N-formyltransferase (EC 2.1.2.9), encoded by Asuc_0113. KEGG R03940.

Subsystem: Aminoacyl-tRNA biosynthesis